Reactions with no subsystem in Komagataella phaffii GS115 (part 37 of 115)
Subsystem of modelPP_PH20 (edkerk/pcSecYeastSpecies), a genome-scale metabolic model of Komagataella phaffii GS115. It holds 18090 reactions and 849 genes.

7545. PAS chr4 0621 M8 GLNG Golgi N linked glycosylation I sec Och1p complex
   3 GDP-D-mannose + PAS_chr4_0621_M8 -> 3 GDP + PAS_chr4_0621_M8_GNG_G1  (Golgi)

7546. PAS chr4 0621 M8 GLNG Golgi N linked glycosylation II sec MPOLI complex
   5.4 GDP-D-mannose + PAS_chr4_0621_M8_GNG_G1 -> 5.4 GDP + PAS_chr4_0621_M8_GNG_G2  (Golgi)

7547. PAS chr4 0621 M8 GLNG Golgi N linked glycosylation III sec MPoLII complex
   18 GDP-D-mannose + PAS_chr4_0621_M8_GNG_G2 -> 18 GDP + PAS_chr4_0621_M8_GNG_G3  (Golgi)

7548. PAS chr4 0621 M8 GLNG Golgi N linked glycosylation II sec Mnn2pA complex
   0.6 GDP-D-mannose + PAS_chr4_0621_M8_GNG_G3 -> 0.6 GDP + PAS_chr4_0621_M8_GNG_G4  (Golgi)

7549. PAS_chr4_0621_M8_GNG_G4 Mature
   PAS_chr4_0621_M8_GNG_G4 -> PAS_chr4_0621_M8_GNG_G4_mature  (Golgi)

7550. PAS chr4 0621 M8 GLNG Golgi N linked glycosylation II sec Mnn2pB complex
   0.6 GDP-D-mannose + PAS_chr4_0621_M8_GNG_G3 -> 0.6 GDP + PAS_chr4_0621_M8_GNG_G4  (Golgi)

7551. PAS chr4 0621 M8 GLNG Golgi N linked glycosylation II sec Mnn2pC complex
   0.6 GDP-D-mannose + PAS_chr4_0621_M8_GNG_G3 -> 0.6 GDP + PAS_chr4_0621_M8_GNG_G4  (Golgi)

7552. PAS_chr4_0645 folding into m
   PAS_chr4_0645_peptide -> PAS_chr4_0645_folding  (mitochondrion)

7553. PAS_chr4_0645 Misfolding
   PAS_chr4_0645_folding -> PAS_chr4_0645_misfolding  (mitochondrion)

7554. PAS_chr4_0645 Misfolding
   PAS_chr4_0645_misfolding -> PAS_chr4_0645_subunit  (mitochondrion)

7555. PAS_chr4_0652_degradation_misfolding_c
   PAS_chr4_0652_misfolding -> PAS_chr4_0652_subunit  (cytoplasm)

7556. r_PAS_chr4_0652_subunit_degradation
   334 H2O + 334 ATP + PAS_chr4_0652_subunit -> 334 H+ + 334 Phosphate + 7 L-Glutamine + 6 L-Glutamate + 334 ADP + 6 L-Methionine + 23 L-Serine + 14 L-Alanine + 10 L-Aspartate + 16 Glycine + 11 L-Asparagine + 7 L-Arginine + 4 L-Tryptophan + 19 L-Phenylalanine + 13 L-Lysine + 8 L-Tyrosine + 17 L-Threonine + L-Cysteine + 39 L-Leucine + 6 L-Histidine + 19 L-Valine + 14 L-Proline + 18 L-Isoleucine  (cytoplasm)

7557. PAS chr4 0652 OG M1 M8 GLNG Golgi N linked glycosylation I sec Och1p complex
   GDP-D-mannose + PAS_chr4_0652_OG_M1_M8 -> GDP + PAS_chr4_0652_OG_M1_M8_GNG_G1  (Golgi)

7558. PAS chr4 0652 OG M1 M8 GLNG Golgi N linked glycosylation II sec MPOLI complex
   1.8 GDP-D-mannose + PAS_chr4_0652_OG_M1_M8_GNG_G1 -> 1.8 GDP + PAS_chr4_0652_OG_M1_M8_GNG_G2  (Golgi)

7559. PAS chr4 0652 OG M1 M8 GLNG Golgi N linked glycosylation III sec MPoLII complex
   6 GDP-D-mannose + PAS_chr4_0652_OG_M1_M8_GNG_G2 -> 6 GDP + PAS_chr4_0652_OG_M1_M8_GNG_G3  (Golgi)

7560. PAS chr4 0652 OG M1 M8 GLNG Golgi N linked glycosylation II sec Mnn2pA complex
   0.2 GDP-D-mannose + PAS_chr4_0652_OG_M1_M8_GNG_G3 -> 0.2 GDP + PAS_chr4_0652_OG_M1_M8_GNG_G4  (Golgi)

7561. PAS chr4 0652 OG M1 M8 GNG G4 GLOG Golgi O linked manosylation I sec KTR complex
   2 GDP-D-mannose + PAS_chr4_0652_OG_M1_M8_GNG_G4 -> 2 GDP + PAS_chr4_0652_OG_M1_M8_GNG_G4_GOG_G1  (Golgi)

7562. PAS_chr4_0652_OG_M1_M8_GNG_G4_GOG_G1 Mature
   PAS_chr4_0652_OG_M1_M8_GNG_G4_GOG_G1 -> PAS_chr4_0652_OG_M1_M8_GNG_G4_GOG_G1_mature  (Golgi)

7563. PAS chr4 0652 OG M1 M8 GLNG Golgi N linked glycosylation II sec Mnn2pB complex
   0.2 GDP-D-mannose + PAS_chr4_0652_OG_M1_M8_GNG_G3 -> 0.2 GDP + PAS_chr4_0652_OG_M1_M8_GNG_G4  (Golgi)

7564. PAS chr4 0652 OG M1 M8 GLNG Golgi N linked glycosylation II sec Mnn2pC complex
   0.2 GDP-D-mannose + PAS_chr4_0652_OG_M1_M8_GNG_G3 -> 0.2 GDP + PAS_chr4_0652_OG_M1_M8_GNG_G4  (Golgi)

7565. PAS_chr4_0662_degradation_misfolding_c
   PAS_chr4_0662_misfolding -> PAS_chr4_0662_subunit  (cytoplasm)

7566. r_PAS_chr4_0662_subunit_degradation
   1617 H2O + 1617 ATP + PAS_chr4_0662_subunit -> 1617 H+ + 1617 Phosphate + 49 L-Glutamine + 67 L-Glutamate + 1617 ADP + 26 L-Methionine + 91 L-Serine + 78 L-Alanine + 76 L-Aspartate + 70 Glycine + 68 L-Asparagine + 58 L-Arginine + 17 L-Tryptophan + 65 L-Phenylalanine + 68 L-Lysine + 50 L-Tyrosine + 77 L-Threonine + 15 L-Cysteine + 130 L-Leucine + 23 L-Histidine + 80 L-Valine + 44 L-Proline + 93 L-Isoleucine  (cytoplasm)

7567. PAS chr4 0662 OG M1 M8 GLNG Golgi N linked glycosylation I sec Och1p complex
   GDP-D-mannose + PAS_chr4_0662_OG_M1_M8 -> GDP + PAS_chr4_0662_OG_M1_M8_GNG_G1  (Golgi)

7568. PAS chr4 0662 OG M1 M8 GLNG Golgi N linked glycosylation II sec MPOLI complex
   1.8 GDP-D-mannose + PAS_chr4_0662_OG_M1_M8_GNG_G1 -> 1.8 GDP + PAS_chr4_0662_OG_M1_M8_GNG_G2  (Golgi)

7569. PAS chr4 0662 OG M1 M8 GLNG Golgi N linked glycosylation III sec MPoLII complex
   6 GDP-D-mannose + PAS_chr4_0662_OG_M1_M8_GNG_G2 -> 6 GDP + PAS_chr4_0662_OG_M1_M8_GNG_G3  (Golgi)

7570. PAS chr4 0662 OG M1 M8 GLNG Golgi N linked glycosylation II sec Mnn2pA complex
   0.2 GDP-D-mannose + PAS_chr4_0662_OG_M1_M8_GNG_G3 -> 0.2 GDP + PAS_chr4_0662_OG_M1_M8_GNG_G4  (Golgi)

7571. PAS chr4 0662 OG M1 M8 GNG G4 GLOG Golgi O linked manosylation I sec KTR complex
   2 GDP-D-mannose + PAS_chr4_0662_OG_M1_M8_GNG_G4 -> 2 GDP + PAS_chr4_0662_OG_M1_M8_GNG_G4_GOG_G1  (Golgi)

7572. PAS_chr4_0662_OG_M1_M8_GNG_G4_GOG_G1 Mature
   PAS_chr4_0662_OG_M1_M8_GNG_G4_GOG_G1 -> PAS_chr4_0662_OG_M1_M8_GNG_G4_GOG_G1_mature  (Golgi)

7573. PAS chr4 0662 OG M1 M8 GLNG Golgi N linked glycosylation II sec Mnn2pB complex
   0.2 GDP-D-mannose + PAS_chr4_0662_OG_M1_M8_GNG_G3 -> 0.2 GDP + PAS_chr4_0662_OG_M1_M8_GNG_G4  (Golgi)

7574. PAS chr4 0662 OG M1 M8 GLNG Golgi N linked glycosylation II sec Mnn2pC complex
   0.2 GDP-D-mannose + PAS_chr4_0662_OG_M1_M8_GNG_G3 -> 0.2 GDP + PAS_chr4_0662_OG_M1_M8_GNG_G4  (Golgi)

7575. PAS_chr4_0674 folding into vm
   PAS_chr4_0674_peptide -> PAS_chr4_0674_folding  (vacuolar membrane)

7576. PAS_chr4_0674 Misfolding
   PAS_chr4_0674_folding -> PAS_chr4_0674_misfolding  (vacuolar membrane)

7577. PAS_chr4_0674 Misfolding
   PAS_chr4_0674_misfolding -> PAS_chr4_0674_subunit  (vacuolar membrane)

7578. PAS_chr4_0688 folding into m
   PAS_chr4_0688_peptide -> PAS_chr4_0688_folding  (mitochondrion)

7579. PAS_chr4_0688 Misfolding
   PAS_chr4_0688_folding -> PAS_chr4_0688_misfolding  (mitochondrion)

7580. PAS_chr4_0688 Misfolding
   PAS_chr4_0688_misfolding -> PAS_chr4_0688_subunit  (mitochondrion)

7581. PAS_chr4_0691 folding into m
   PAS_chr4_0691_peptide -> PAS_chr4_0691_folding  (mitochondrion)

7582. PAS_chr4_0691 Misfolding
   PAS_chr4_0691_folding -> PAS_chr4_0691_misfolding  (mitochondrion)

7583. PAS_chr4_0691 Misfolding
   PAS_chr4_0691_misfolding -> PAS_chr4_0691_subunit  (mitochondrion)

7584. PAS_chr4_0692_degradation_misfolding_c
   PAS_chr4_0692_misfolding -> PAS_chr4_0692_subunit  (cytoplasm)

7585. r_PAS_chr4_0692_subunit_degradation
   518 H2O + 518 ATP + PAS_chr4_0692_subunit -> 518 H+ + 518 Phosphate + 15 L-Glutamine + 29 L-Glutamate + 518 ADP + 3 L-Methionine + 26 L-Serine + 21 L-Alanine + 25 L-Aspartate + 33 Glycine + 18 L-Asparagine + 19 L-Arginine + 15 L-Tryptophan + 19 L-Phenylalanine + 24 L-Lysine + 15 L-Tyrosine + 20 L-Threonine + 6 L-Cysteine + 33 L-Leucine + 12 L-Histidine + 21 L-Valine + 15 L-Proline + 31 L-Isoleucine  (cytoplasm)

7586. PAS chr4 0692 M8 GLNG Golgi N linked glycosylation I sec Och1p complex
   2 GDP-D-mannose + PAS_chr4_0692_M8 -> 2 GDP + PAS_chr4_0692_M8_GNG_G1  (Golgi)

7587. PAS chr4 0692 M8 GLNG Golgi N linked glycosylation II sec MPOLI complex
   3.6 GDP-D-mannose + PAS_chr4_0692_M8_GNG_G1 -> 3.6 GDP + PAS_chr4_0692_M8_GNG_G2  (Golgi)

7588. PAS chr4 0692 M8 GLNG Golgi N linked glycosylation III sec MPoLII complex
   12 GDP-D-mannose + PAS_chr4_0692_M8_GNG_G2 -> 12 GDP + PAS_chr4_0692_M8_GNG_G3  (Golgi)

7589. PAS chr4 0692 M8 GLNG Golgi N linked glycosylation II sec Mnn2pA complex
   0.4 GDP-D-mannose + PAS_chr4_0692_M8_GNG_G3 -> 0.4 GDP + PAS_chr4_0692_M8_GNG_G4  (Golgi)

7590. PAS_chr4_0692_M8_GNG_G4 Mature
   PAS_chr4_0692_M8_GNG_G4 -> PAS_chr4_0692_M8_GNG_G4_mature  (Golgi)

7591. PAS chr4 0692 M8 GLNG Golgi N linked glycosylation II sec Mnn2pB complex
   0.4 GDP-D-mannose + PAS_chr4_0692_M8_GNG_G3 -> 0.4 GDP + PAS_chr4_0692_M8_GNG_G4  (Golgi)

7592. PAS chr4 0692 M8 GLNG Golgi N linked glycosylation II sec Mnn2pC complex
   0.4 GDP-D-mannose + PAS_chr4_0692_M8_GNG_G3 -> 0.4 GDP + PAS_chr4_0692_M8_GNG_G4  (Golgi)

7593. PAS_chr4_0697 folding into n
   PAS_chr4_0697_peptide -> PAS_chr4_0697_folding  (nucleus)

7594. PAS_chr4_0697 Misfolding
   PAS_chr4_0697_folding -> PAS_chr4_0697_misfolding  (nucleus)

7595. PAS_chr4_0697 Misfolding
   PAS_chr4_0697_misfolding -> PAS_chr4_0697_subunit  (nucleus)

7596. PAS_chr4_0705 folding into m
   PAS_chr4_0705_peptide -> PAS_chr4_0705_folding  (mitochondrion)

7597. PAS_chr4_0705 Misfolding
   PAS_chr4_0705_folding -> PAS_chr4_0705_misfolding  (mitochondrion)

7598. PAS_chr4_0705 Misfolding
   PAS_chr4_0705_misfolding -> PAS_chr4_0705_subunit  (mitochondrion)

7599. PAS_chr4_0712_degradation_misfolding_c
   PAS_chr4_0712_misfolding -> PAS_chr4_0712_subunit  (cytoplasm)

7600. r_PAS_chr4_0712_subunit_degradation
   577 H2O + 577 ATP + PAS_chr4_0712_subunit -> 577 H+ + 577 Phosphate + 18 L-Glutamine + 10 L-Glutamate + 577 ADP + 5 L-Methionine + 36 L-Serine + 30 L-Alanine + 18 L-Aspartate + 17 Glycine + 17 L-Asparagine + 12 L-Arginine + 9 L-Tryptophan + 38 L-Phenylalanine + 16 L-Lysine + 24 L-Tyrosine + 20 L-Threonine + 4 L-Cysteine + 69 L-Leucine + 9 L-Histidine + 33 L-Valine + 20 L-Proline + 40 L-Isoleucine  (cytoplasm)

7601. PAS chr4 0712 OG M1 GLOG Golgi O linked manosylation I sec KTR complex
   4 GDP-D-mannose + PAS_chr4_0712_OG_M1 -> 4 GDP + PAS_chr4_0712_OG_M1_GOG_G1  (Golgi)

7602. PAS_chr4_0712_OG_M1_GOG_G1 Mature
   PAS_chr4_0712_OG_M1_GOG_G1 -> PAS_chr4_0712_OG_M1_GOG_G1_mature  (Golgi)

7603. PAS_chr4_0732_degradation_misfolding_c
   PAS_chr4_0732_misfolding -> PAS_chr4_0732_subunit  (cytoplasm)

7604. r_PAS_chr4_0732_subunit_degradation
   1483 H2O + 1483 ATP + PAS_chr4_0732_subunit -> 1483 H+ + 1483 Phosphate + 30 L-Glutamine + 71 L-Glutamate + 1483 ADP + 22 L-Methionine + 96 L-Serine + 89 L-Alanine + 56 L-Aspartate + 76 Glycine + 33 L-Asparagine + 52 L-Arginine + 17 L-Tryptophan + 47 L-Phenylalanine + 64 L-Lysine + 25 L-Tyrosine + 73 L-Threonine + 18 L-Cysteine + 115 L-Leucine + 19 L-Histidine + 96 L-Valine + 47 L-Proline + 96 L-Isoleucine  (cytoplasm)

7605. PAS chr4 0732 M8 GLNG Golgi N linked glycosylation I sec Och1p complex
   GDP-D-mannose + PAS_chr4_0732_M8 -> GDP + PAS_chr4_0732_M8_GNG_G1  (Golgi)

7606. PAS chr4 0732 M8 GLNG Golgi N linked glycosylation II sec MPOLI complex
   1.8 GDP-D-mannose + PAS_chr4_0732_M8_GNG_G1 -> 1.8 GDP + PAS_chr4_0732_M8_GNG_G2  (Golgi)

7607. PAS chr4 0732 M8 GLNG Golgi N linked glycosylation III sec MPoLII complex
   6 GDP-D-mannose + PAS_chr4_0732_M8_GNG_G2 -> 6 GDP + PAS_chr4_0732_M8_GNG_G3  (Golgi)

7608. PAS chr4 0732 M8 GLNG Golgi N linked glycosylation II sec Mnn2pA complex
   0.2 GDP-D-mannose + PAS_chr4_0732_M8_GNG_G3 -> 0.2 GDP + PAS_chr4_0732_M8_GNG_G4  (Golgi)

7609. PAS_chr4_0732_M8_GNG_G4 Mature
   PAS_chr4_0732_M8_GNG_G4 -> PAS_chr4_0732_M8_GNG_G4_mature  (Golgi)

7610. PAS chr4 0732 M8 GLNG Golgi N linked glycosylation II sec Mnn2pB complex
   0.2 GDP-D-mannose + PAS_chr4_0732_M8_GNG_G3 -> 0.2 GDP + PAS_chr4_0732_M8_GNG_G4  (Golgi)

7611. PAS chr4 0732 M8 GLNG Golgi N linked glycosylation II sec Mnn2pC complex
   0.2 GDP-D-mannose + PAS_chr4_0732_M8_GNG_G3 -> 0.2 GDP + PAS_chr4_0732_M8_GNG_G4  (Golgi)

7612. PAS_chr4_0733 folding into m
   PAS_chr4_0733_peptide -> PAS_chr4_0733_folding  (mitochondrion)

7613. PAS_chr4_0733 Misfolding
   PAS_chr4_0733_folding -> PAS_chr4_0733_misfolding  (mitochondrion)

7614. PAS_chr4_0733 Misfolding
   PAS_chr4_0733_misfolding -> PAS_chr4_0733_subunit  (mitochondrion)

7615. PAS_chr4_0735 folding into n
   PAS_chr4_0735_peptide -> PAS_chr4_0735_folding  (nucleus)

7616. PAS_chr4_0735 Misfolding
   PAS_chr4_0735_folding -> PAS_chr4_0735_misfolding  (nucleus)

7617. PAS_chr4_0735 Misfolding
   PAS_chr4_0735_misfolding -> PAS_chr4_0735_subunit  (nucleus)

7618. PAS_chr4_0737_degradation_misfolding_c
   PAS_chr4_0737_misfolding -> PAS_chr4_0737_subunit  (cytoplasm)

7619. r_PAS_chr4_0737_subunit_degradation
   365 H2O + 365 ATP + PAS_chr4_0737_subunit -> 365 H+ + 365 Phosphate + 10 L-Glutamine + 17 L-Glutamate + 365 ADP + 2 L-Methionine + 17 L-Serine + 19 L-Alanine + 17 L-Aspartate + 20 Glycine + 14 L-Asparagine + 4 L-Arginine + 3 L-Tryptophan + 16 L-Phenylalanine + 31 L-Lysine + 9 L-Tyrosine + 16 L-Threonine + L-Cysteine + 27 L-Leucine + 7 L-Histidine + 19 L-Valine + 19 L-Proline + 14 L-Isoleucine  (cytoplasm)

7620. PAS chr4 0737 OG M1 M8 GLNG Golgi N linked glycosylation I sec Och1p complex
   GDP-D-mannose + PAS_chr4_0737_OG_M1_M8 -> GDP + PAS_chr4_0737_OG_M1_M8_GNG_G1  (Golgi)

7621. PAS chr4 0737 OG M1 M8 GLNG Golgi N linked glycosylation II sec MPOLI complex
   1.8 GDP-D-mannose + PAS_chr4_0737_OG_M1_M8_GNG_G1 -> 1.8 GDP + PAS_chr4_0737_OG_M1_M8_GNG_G2  (Golgi)

7622. PAS chr4 0737 OG M1 M8 GLNG Golgi N linked glycosylation III sec MPoLII complex
   6 GDP-D-mannose + PAS_chr4_0737_OG_M1_M8_GNG_G2 -> 6 GDP + PAS_chr4_0737_OG_M1_M8_GNG_G3  (Golgi)

7623. PAS chr4 0737 OG M1 M8 GLNG Golgi N linked glycosylation II sec Mnn2pA complex
   0.2 GDP-D-mannose + PAS_chr4_0737_OG_M1_M8_GNG_G3 -> 0.2 GDP + PAS_chr4_0737_OG_M1_M8_GNG_G4  (Golgi)

7624. PAS chr4 0737 OG M1 M8 GNG G4 GLOG Golgi O linked manosylation I sec KTR complex
   2 GDP-D-mannose + PAS_chr4_0737_OG_M1_M8_GNG_G4 -> 2 GDP + PAS_chr4_0737_OG_M1_M8_GNG_G4_GOG_G1  (Golgi)

7625. PAS_chr4_0737_OG_M1_M8_GNG_G4_GOG_G1 Mature
   PAS_chr4_0737_OG_M1_M8_GNG_G4_GOG_G1 -> PAS_chr4_0737_OG_M1_M8_GNG_G4_GOG_G1_mature  (Golgi)

7626. PAS chr4 0737 OG M1 M8 GLNG Golgi N linked glycosylation II sec Mnn2pB complex
   0.2 GDP-D-mannose + PAS_chr4_0737_OG_M1_M8_GNG_G3 -> 0.2 GDP + PAS_chr4_0737_OG_M1_M8_GNG_G4  (Golgi)

7627. PAS chr4 0737 OG M1 M8 GLNG Golgi N linked glycosylation II sec Mnn2pC complex
   0.2 GDP-D-mannose + PAS_chr4_0737_OG_M1_M8_GNG_G3 -> 0.2 GDP + PAS_chr4_0737_OG_M1_M8_GNG_G4  (Golgi)

7628. PAS_chr4_0743_degradation_misfolding_c
   PAS_chr4_0743_misfolding -> PAS_chr4_0743_subunit  (cytoplasm)

7629. r_PAS_chr4_0743_subunit_degradation
   539 H2O + 539 ATP + PAS_chr4_0743_subunit -> 539 H+ + 539 Phosphate + 9 L-Glutamine + 18 L-Glutamate + 539 ADP + 10 L-Methionine + 32 L-Serine + 26 L-Alanine + 18 L-Aspartate + 24 Glycine + 12 L-Asparagine + 12 L-Arginine + 15 L-Tryptophan + 30 L-Phenylalanine + 24 L-Lysine + 22 L-Tyrosine + 29 L-Threonine + 7 L-Cysteine + 27 L-Leucine + 22 L-Histidine + 37 L-Valine + 16 L-Proline + 26 L-Isoleucine  (cytoplasm)

7630. PAS chr4 0743 M8 GLNG Golgi N linked glycosylation I sec Och1p complex
   2 GDP-D-mannose + PAS_chr4_0743_M8 -> 2 GDP + PAS_chr4_0743_M8_GNG_G1  (Golgi)

7631. PAS chr4 0743 M8 GLNG Golgi N linked glycosylation II sec MPOLI complex
   3.6 GDP-D-mannose + PAS_chr4_0743_M8_GNG_G1 -> 3.6 GDP + PAS_chr4_0743_M8_GNG_G2  (Golgi)

7632. PAS chr4 0743 M8 GLNG Golgi N linked glycosylation III sec MPoLII complex
   12 GDP-D-mannose + PAS_chr4_0743_M8_GNG_G2 -> 12 GDP + PAS_chr4_0743_M8_GNG_G3  (Golgi)

7633. PAS chr4 0743 M8 GLNG Golgi N linked glycosylation II sec Mnn2pA complex
   0.4 GDP-D-mannose + PAS_chr4_0743_M8_GNG_G3 -> 0.4 GDP + PAS_chr4_0743_M8_GNG_G4  (Golgi)

7634. PAS_chr4_0743_M8_GNG_G4 Mature
   PAS_chr4_0743_M8_GNG_G4 -> PAS_chr4_0743_M8_GNG_G4_mature  (Golgi)

7635. PAS chr4 0743 M8 GLNG Golgi N linked glycosylation II sec Mnn2pB complex
   0.4 GDP-D-mannose + PAS_chr4_0743_M8_GNG_G3 -> 0.4 GDP + PAS_chr4_0743_M8_GNG_G4  (Golgi)

7636. PAS chr4 0743 M8 GLNG Golgi N linked glycosylation II sec Mnn2pC complex
   0.4 GDP-D-mannose + PAS_chr4_0743_M8_GNG_G3 -> 0.4 GDP + PAS_chr4_0743_M8_GNG_G4  (Golgi)

7637. PAS_chr4_0744 folding into m
   PAS_chr4_0744_peptide -> PAS_chr4_0744_folding  (mitochondrion)

7638. PAS_chr4_0744 Misfolding
   PAS_chr4_0744_folding -> PAS_chr4_0744_misfolding  (mitochondrion)

7639. PAS_chr4_0744 Misfolding
   PAS_chr4_0744_misfolding -> PAS_chr4_0744_subunit  (mitochondrion)

7640. PAS_chr4_0777_degradation_misfolding_c
   PAS_chr4_0777_misfolding -> PAS_chr4_0777_subunit  (cytoplasm)

7641. r_PAS_chr4_0777_subunit_degradation
   950 H2O + 950 ATP + PAS_chr4_0777_subunit -> 950 H+ + 950 Phosphate + 28 L-Glutamine + 21 L-Glutamate + 950 ADP + 17 L-Methionine + 63 L-Serine + 44 L-Alanine + 30 L-Aspartate + 43 Glycine + 30 L-Asparagine + 25 L-Arginine + 25 L-Tryptophan + 47 L-Phenylalanine + 43 L-Lysine + 43 L-Tyrosine + 41 L-Threonine + 11 L-Cysteine + 80 L-Leucine + 23 L-Histidine + 55 L-Valine + 27 L-Proline + 36 L-Isoleucine  (cytoplasm)

7642. PAS chr4 0777 M8 GLNG Golgi N linked glycosylation I sec Och1p complex
   2 GDP-D-mannose + PAS_chr4_0777_M8 -> 2 GDP + PAS_chr4_0777_M8_GNG_G1  (Golgi)

7643. PAS chr4 0777 M8 GLNG Golgi N linked glycosylation II sec MPOLI complex
   3.6 GDP-D-mannose + PAS_chr4_0777_M8_GNG_G1 -> 3.6 GDP + PAS_chr4_0777_M8_GNG_G2  (Golgi)

7644. PAS chr4 0777 M8 GLNG Golgi N linked glycosylation III sec MPoLII complex
   12 GDP-D-mannose + PAS_chr4_0777_M8_GNG_G2 -> 12 GDP + PAS_chr4_0777_M8_GNG_G3  (Golgi)

7645. PAS chr4 0777 M8 GLNG Golgi N linked glycosylation II sec Mnn2pA complex
   0.4 GDP-D-mannose + PAS_chr4_0777_M8_GNG_G3 -> 0.4 GDP + PAS_chr4_0777_M8_GNG_G4  (Golgi)

7646. PAS_chr4_0777_M8_GNG_G4 Mature
   PAS_chr4_0777_M8_GNG_G4 -> PAS_chr4_0777_M8_GNG_G4_mature  (Golgi)

7647. PAS chr4 0777 M8 GLNG Golgi N linked glycosylation II sec Mnn2pB complex
   0.4 GDP-D-mannose + PAS_chr4_0777_M8_GNG_G3 -> 0.4 GDP + PAS_chr4_0777_M8_GNG_G4  (Golgi)

7648. PAS chr4 0777 M8 GLNG Golgi N linked glycosylation II sec Mnn2pC complex
   0.4 GDP-D-mannose + PAS_chr4_0777_M8_GNG_G3 -> 0.4 GDP + PAS_chr4_0777_M8_GNG_G4  (Golgi)

7649. PAS chr4 0780 ERAD misfold sec Kar2p complex
   7 ATP + 7 H2O + PAS_chr4_0780 -> 7 ADP + 7 Phosphate + 7 H+ + PAS_chr4_0780_misf  (endoplasmic reticulum)

7650. PAS_chr4_0780_ERAD2B
   PAS_chr4_0780_misf -> PAS_chr4_0780_misf_G1  (endoplasmic reticulum)

7651. PAS_chr4_0780_ER no real function3
   PAS_chr4_0780_misf_G1 -> PAS_chr4_0780_misf_G2  (endoplasmic reticulum)

7652. PAS_chr4_0780_ER no real function4
   PAS_chr4_0780_misf_G2 -> PAS_chr4_0780_misf_G3  (endoplasmic reticulum)

7653. PAS chr4 0780 GPImisfoldII
   PAS_chr4_0780_misf_G3 -> PAS_chr4_0780_misf_G4  (endoplasmic reticulum)

7654. PAS chr4 0780 sec Ubc6p Ubc7p Hrd1p Hrd3p Der1p complex
   PAS_chr4_0780_misf_G4 -> PAS_chr4_0780_misf_G5  (endoplasmic reticulum)

7655. PAS_chr4_0780_ERADM2_sec_Ubc6p_Ubc7p_Doa10p_complex
   PAS_chr4_0780_misf_G4 -> PAS_chr4_0780_misf_G5  (endoplasmic reticulum)

7656. PAS_chr4_0780_cycle_accumulation
   PAS_chr4_0780_misf -> PAS_chr4_0780_misf2  (endoplasmic reticulum)

7657. PAS chr4 0780 cycle accumulation sec acc kar2p complex
   70 ATP + 70 H2O + PAS_chr4_0780_misf2 -> 70 ADP + 70 Phosphate + 70 H+ + PAS_chr4_0780_misfolding_acc  (endoplasmic reticulum)

7658. PAS chr4 0780 ERAD sec Dsk2p Rad23p Uba1p complex
   PAS_chr4_0780_misf_G6 -> PAS_chr4_0780_misfolding  (cytoplasm)

7659. PAS_chr4_0780_degradation_misfolding_c
   PAS_chr4_0780_misfolding -> PAS_chr4_0780_subunit  (cytoplasm)

7660. r_PAS_chr4_0780_subunit_degradation
   360 H2O + 360 ATP + PAS_chr4_0780_subunit -> 360 H+ + 360 Phosphate + 6 L-Glutamine + 11 L-Glutamate + 360 ADP + 6 L-Methionine + 23 L-Serine + 16 L-Alanine + 13 L-Aspartate + 10 Glycine + 17 L-Asparagine + 12 L-Arginine + 7 L-Tryptophan + 18 L-Phenylalanine + 21 L-Lysine + 17 L-Tyrosine + 14 L-Threonine + 30 L-Leucine + 7 L-Histidine + 20 L-Valine + 13 L-Proline + 17 L-Isoleucine  (cytoplasm)

7661. PAS_chr4_0780_COPII_TransM_ERGL1B_sec_Sec12p_Sar1p_Sec23p_Sec24p_Bet1p_Bos1p_complex Pre budding complex forming for soluble proteins
   H2O + GTP + PAS_chr4_0780 -> Phosphate + H+ + GDP + PAS_chr4_0780_COP_coated  (endoplasmic reticulum)

7662. PAS_chr4_0780_COPII_TransM_ERGL1B_sec_Sec12p_Sar1p_Shl23p_Lst1p_Bet1p_Bos1p_complex Pre budding complex forming for soluble proteins
   H2O + GTP + PAS_chr4_0780 -> Phosphate + H+ + GDP + PAS_chr4_0780_COP_coated  (endoplasmic reticulum)

7663. PAS_chr4_0780 Mature
   PAS_chr4_0780 -> PAS_chr4_0780_mature  (Golgi)

7664. PAS_chr4_0784_degradation_misfolding_c
   PAS_chr4_0784_misfolding -> PAS_chr4_0784_subunit  (cytoplasm)

7665. r_PAS_chr4_0784_subunit_degradation
   423 H2O + 423 ATP + PAS_chr4_0784_subunit -> 423 H+ + 423 Phosphate + 11 L-Glutamine + 14 L-Glutamate + 423 ADP + 6 L-Methionine + 25 L-Serine + 30 L-Alanine + 7 L-Aspartate + 38 Glycine + 11 L-Asparagine + 8 L-Arginine + 5 L-Tryptophan + 31 L-Phenylalanine + 11 L-Lysine + 17 L-Tyrosine + 21 L-Threonine + 3 L-Cysteine + 23 L-Leucine + 6 L-Histidine + 23 L-Valine + 17 L-Proline + 20 L-Isoleucine  (cytoplasm)

7666. PAS chr4 0784 M8 GLNG Golgi N linked glycosylation I sec Och1p complex
   GDP-D-mannose + PAS_chr4_0784_M8 -> GDP + PAS_chr4_0784_M8_GNG_G1  (Golgi)

7667. PAS chr4 0784 M8 GLNG Golgi N linked glycosylation II sec MPOLI complex
   1.8 GDP-D-mannose + PAS_chr4_0784_M8_GNG_G1 -> 1.8 GDP + PAS_chr4_0784_M8_GNG_G2  (Golgi)

7668. PAS chr4 0784 M8 GLNG Golgi N linked glycosylation III sec MPoLII complex
   6 GDP-D-mannose + PAS_chr4_0784_M8_GNG_G2 -> 6 GDP + PAS_chr4_0784_M8_GNG_G3  (Golgi)

7669. PAS chr4 0784 M8 GLNG Golgi N linked glycosylation II sec Mnn2pA complex
   0.2 GDP-D-mannose + PAS_chr4_0784_M8_GNG_G3 -> 0.2 GDP + PAS_chr4_0784_M8_GNG_G4  (Golgi)

7670. PAS_chr4_0784_M8_GNG_G4 Mature
   PAS_chr4_0784_M8_GNG_G4 -> PAS_chr4_0784_M8_GNG_G4_mature  (Golgi)

7671. PAS chr4 0784 M8 GLNG Golgi N linked glycosylation II sec Mnn2pB complex
   0.2 GDP-D-mannose + PAS_chr4_0784_M8_GNG_G3 -> 0.2 GDP + PAS_chr4_0784_M8_GNG_G4  (Golgi)

7672. PAS chr4 0784 M8 GLNG Golgi N linked glycosylation II sec Mnn2pC complex
   0.2 GDP-D-mannose + PAS_chr4_0784_M8_GNG_G3 -> 0.2 GDP + PAS_chr4_0784_M8_GNG_G4  (Golgi)

7673. PAS_chr4_0788 folding into m
   PAS_chr4_0788_peptide -> PAS_chr4_0788_folding  (mitochondrion)

7674. PAS_chr4_0788 Misfolding
   PAS_chr4_0788_folding -> PAS_chr4_0788_misfolding  (mitochondrion)

7675. PAS_chr4_0788 Misfolding
   PAS_chr4_0788_misfolding -> PAS_chr4_0788_subunit  (mitochondrion)

7676. PAS_chr4_0795 folding into m
   PAS_chr4_0795_peptide -> PAS_chr4_0795_folding  (mitochondrion)

7677. PAS_chr4_0795 Misfolding
   PAS_chr4_0795_folding -> PAS_chr4_0795_misfolding  (mitochondrion)

7678. PAS_chr4_0795 Misfolding
   PAS_chr4_0795_misfolding -> PAS_chr4_0795_subunit  (mitochondrion)

7679. PAS_chr4_0806_degradation_misfolding_c
   PAS_chr4_0806_misfolding -> PAS_chr4_0806_subunit  (cytoplasm)

7680. r_PAS_chr4_0806_subunit_degradation
   860 H2O + 860 ATP + PAS_chr4_0806_subunit -> 860 H+ + 860 Phosphate + 24 L-Glutamine + 53 L-Glutamate + 860 ADP + 10 L-Methionine + 53 L-Serine + 30 L-Alanine + 40 L-Aspartate + 39 Glycine + 39 L-Asparagine + 25 L-Arginine + 7 L-Tryptophan + 40 L-Phenylalanine + 40 L-Lysine + 28 L-Tyrosine + 48 L-Threonine + 6 L-Cysteine + 57 L-Leucine + 19 L-Histidine + 41 L-Valine + 31 L-Proline + 33 L-Isoleucine  (cytoplasm)

7681. PAS chr4 0806 M8 GLNG Golgi N linked glycosylation I sec Och1p complex
   2 GDP-D-mannose + PAS_chr4_0806_M8 -> 2 GDP + PAS_chr4_0806_M8_GNG_G1  (Golgi)

7682. PAS chr4 0806 M8 GLNG Golgi N linked glycosylation II sec MPOLI complex
   3.6 GDP-D-mannose + PAS_chr4_0806_M8_GNG_G1 -> 3.6 GDP + PAS_chr4_0806_M8_GNG_G2  (Golgi)

7683. PAS chr4 0806 M8 GLNG Golgi N linked glycosylation III sec MPoLII complex
   12 GDP-D-mannose + PAS_chr4_0806_M8_GNG_G2 -> 12 GDP + PAS_chr4_0806_M8_GNG_G3  (Golgi)

7684. PAS chr4 0806 M8 GLNG Golgi N linked glycosylation II sec Mnn2pA complex
   0.4 GDP-D-mannose + PAS_chr4_0806_M8_GNG_G3 -> 0.4 GDP + PAS_chr4_0806_M8_GNG_G4  (Golgi)

7685. PAS_chr4_0806_M8_GNG_G4 Mature
   PAS_chr4_0806_M8_GNG_G4 -> PAS_chr4_0806_M8_GNG_G4_mature  (Golgi)

7686. PAS chr4 0806 M8 GLNG Golgi N linked glycosylation II sec Mnn2pB complex
   0.4 GDP-D-mannose + PAS_chr4_0806_M8_GNG_G3 -> 0.4 GDP + PAS_chr4_0806_M8_GNG_G4  (Golgi)

7687. PAS chr4 0806 M8 GLNG Golgi N linked glycosylation II sec Mnn2pC complex
   0.4 GDP-D-mannose + PAS_chr4_0806_M8_GNG_G3 -> 0.4 GDP + PAS_chr4_0806_M8_GNG_G4  (Golgi)

7688. PAS_chr4_0819 folding into m
   PAS_chr4_0819_peptide -> PAS_chr4_0819_folding  (mitochondrion)

7689. PAS_chr4_0819 Misfolding
   PAS_chr4_0819_folding -> PAS_chr4_0819_misfolding  (mitochondrion)

7690. PAS_chr4_0819 Misfolding
   PAS_chr4_0819_misfolding -> PAS_chr4_0819_subunit  (mitochondrion)

7691. PAS_chr4_0821 folding into p
   PAS_chr4_0821_peptide -> PAS_chr4_0821_folding  (peroxisome)

7692. PAS_chr4_0821 Misfolding
   PAS_chr4_0821_folding -> PAS_chr4_0821_misfolding  (peroxisome)

7693. PAS_chr4_0821 Misfolding
   PAS_chr4_0821_misfolding -> PAS_chr4_0821_subunit  (peroxisome)

7694. PAS_chr4_0830_degradation_misfolding_c
   PAS_chr4_0830_misfolding -> PAS_chr4_0830_subunit  (cytoplasm)

7695. r_PAS_chr4_0830_subunit_degradation
   574 H2O + 574 ATP + PAS_chr4_0830_subunit -> 574 H+ + 574 Phosphate + 11 L-Glutamine + 27 L-Glutamate + 574 ADP + 13 L-Methionine + 31 L-Serine + 28 L-Alanine + 32 L-Aspartate + 27 Glycine + 23 L-Asparagine + 22 L-Arginine + 3 L-Tryptophan + 24 L-Phenylalanine + 27 L-Lysine + 16 L-Tyrosine + 19 L-Threonine + 4 L-Cysteine + 49 L-Leucine + 18 L-Histidine + 24 L-Valine + 17 L-Proline + 28 L-Isoleucine  (cytoplasm)

7696. PAS chr4 0830 OG M1 M8 GLNG Golgi N linked glycosylation I sec Och1p complex
   GDP-D-mannose + PAS_chr4_0830_OG_M1_M8 -> GDP + PAS_chr4_0830_OG_M1_M8_GNG_G1  (Golgi)

7697. PAS chr4 0830 OG M1 M8 GLNG Golgi N linked glycosylation II sec MPOLI complex
   1.8 GDP-D-mannose + PAS_chr4_0830_OG_M1_M8_GNG_G1 -> 1.8 GDP + PAS_chr4_0830_OG_M1_M8_GNG_G2  (Golgi)

7698. PAS chr4 0830 OG M1 M8 GLNG Golgi N linked glycosylation III sec MPoLII complex
   6 GDP-D-mannose + PAS_chr4_0830_OG_M1_M8_GNG_G2 -> 6 GDP + PAS_chr4_0830_OG_M1_M8_GNG_G3  (Golgi)

7699. PAS chr4 0830 OG M1 M8 GLNG Golgi N linked glycosylation II sec Mnn2pA complex
   0.2 GDP-D-mannose + PAS_chr4_0830_OG_M1_M8_GNG_G3 -> 0.2 GDP + PAS_chr4_0830_OG_M1_M8_GNG_G4  (Golgi)

7700. PAS chr4 0830 OG M1 M8 GNG G4 GLOG Golgi O linked manosylation I sec KTR complex
   2 GDP-D-mannose + PAS_chr4_0830_OG_M1_M8_GNG_G4 -> 2 GDP + PAS_chr4_0830_OG_M1_M8_GNG_G4_GOG_G1  (Golgi)

7701. PAS_chr4_0830_OG_M1_M8_GNG_G4_GOG_G1 Mature
   PAS_chr4_0830_OG_M1_M8_GNG_G4_GOG_G1 -> PAS_chr4_0830_OG_M1_M8_GNG_G4_GOG_G1_mature  (Golgi)

7702. PAS chr4 0830 OG M1 M8 GLNG Golgi N linked glycosylation II sec Mnn2pB complex
   0.2 GDP-D-mannose + PAS_chr4_0830_OG_M1_M8_GNG_G3 -> 0.2 GDP + PAS_chr4_0830_OG_M1_M8_GNG_G4  (Golgi)

7703. PAS chr4 0830 OG M1 M8 GLNG Golgi N linked glycosylation II sec Mnn2pC complex
   0.2 GDP-D-mannose + PAS_chr4_0830_OG_M1_M8_GNG_G3 -> 0.2 GDP + PAS_chr4_0830_OG_M1_M8_GNG_G4  (Golgi)

7704. PAS chr4 0836 ERAD misfold sec Kar2p complex
   16 ATP + 16 H2O + PAS_chr4_0836 -> 16 ADP + 16 Phosphate + 16 H+ + PAS_chr4_0836_misf  (endoplasmic reticulum)

7705. PAS_chr4_0836_ERAD2B
   PAS_chr4_0836_misf -> PAS_chr4_0836_misf_G1  (endoplasmic reticulum)

7706. PAS_chr4_0836_ER no real function3
   PAS_chr4_0836_misf_G1 -> PAS_chr4_0836_misf_G2  (endoplasmic reticulum)

7707. PAS_chr4_0836_ER no real function4
   PAS_chr4_0836_misf_G2 -> PAS_chr4_0836_misf_G3  (endoplasmic reticulum)

7708. PAS chr4 0836 GPImisfoldII
   PAS_chr4_0836_misf_G3 -> PAS_chr4_0836_misf_G4  (endoplasmic reticulum)

7709. PAS_chr4_0836_Survaliancecplx formation of misfoled protein_Yos9p_Hrd3p_Hrd1p_Usa1p_Der1p
   PAS_chr4_0836_misf_G4 -> PAS_chr4_0836_misf_G5  (endoplasmic reticulum)

7710. PAS_chr4_0836_cycle_accumulation
   PAS_chr4_0836_misf -> PAS_chr4_0836_misf2  (endoplasmic reticulum)

7711. PAS chr4 0836 cycle accumulation sec acc kar2p complex
   160 ATP + 160 H2O + PAS_chr4_0836_misf2 -> 160 ADP + 160 Phosphate + 160 H+ + PAS_chr4_0836_misfolding_acc  (endoplasmic reticulum)

7712. PAS chr4 0836 ERAD sec Dsk2p Rad23p Uba1p complex
   PAS_chr4_0836_misf_G6 -> PAS_chr4_0836_misfolding  (cytoplasm)

7713. PAS_chr4_0836_degradation_misfolding_c
   PAS_chr4_0836_misfolding -> PAS_chr4_0836_subunit  (cytoplasm)

7714. r_PAS_chr4_0836_subunit_degradation
   811 H2O + 811 ATP + PAS_chr4_0836_subunit -> 811 H+ + 811 Phosphate + 11 L-Glutamine + 34 L-Glutamate + 811 ADP + 18 L-Methionine + 54 L-Serine + 43 L-Alanine + 32 L-Aspartate + 50 Glycine + 17 L-Asparagine + 23 L-Arginine + 12 L-Tryptophan + 44 L-Phenylalanine + 25 L-Lysine + 16 L-Tyrosine + 38 L-Threonine + 5 L-Cysteine + 78 L-Leucine + 6 L-Histidine + 46 L-Valine + 37 L-Proline + 36 L-Isoleucine  (cytoplasm)

7715. PAS_chr4_0836_COPII_TransM_ERGL1B_sec_Sec12p_Sar1p_Sec23p_Sec24p_Bet1p_Bos1p_complex Pre budding complex forming for soluble proteins
   H2O + GTP + PAS_chr4_0836 -> Phosphate + H+ + GDP + PAS_chr4_0836_COP_coated  (endoplasmic reticulum)

7716. PAS_chr4_0836_COPII_TransM_ERGL1B_sec_Sec12p_Sar1p_Shl23p_Lst1p_Bet1p_Bos1p_complex Pre budding complex forming for soluble proteins
   H2O + GTP + PAS_chr4_0836 -> Phosphate + H+ + GDP + PAS_chr4_0836_COP_coated  (endoplasmic reticulum)

7717. PAS_chr4_0836 Mature
   PAS_chr4_0836 -> PAS_chr4_0836_mature  (Golgi)

7718. PAS chr4 0840 ERAD misfold sec Kar2p complex
   3 ATP + 3 H2O + PAS_chr4_0840 -> 3 ADP + 3 Phosphate + 3 H+ + PAS_chr4_0840_misf  (endoplasmic reticulum)

7719. PAS_chr4_0840_ERAD2B
   PAS_chr4_0840_misf -> PAS_chr4_0840_misf_G1  (endoplasmic reticulum)

7720. PAS_chr4_0840_ER no real function3
   PAS_chr4_0840_misf_G1 -> PAS_chr4_0840_misf_G2  (endoplasmic reticulum)

7721. PAS_chr4_0840_ER no real function4
   PAS_chr4_0840_misf_G2 -> PAS_chr4_0840_misf_G3  (endoplasmic reticulum)

7722. PAS chr4 0840 GPImisfoldII
   PAS_chr4_0840_misf_G3 -> PAS_chr4_0840_misf_G4  (endoplasmic reticulum)

7723. PAS_chr4_0840_Survaliancecplx formation of misfoled protein_Yos9p_Hrd3p_Hrd1p_Usa1p_Der1p
   PAS_chr4_0840_misf_G4 -> PAS_chr4_0840_misf_G5  (endoplasmic reticulum)

7724. PAS_chr4_0840_cycle_accumulation
   PAS_chr4_0840_misf -> PAS_chr4_0840_misf2  (endoplasmic reticulum)

7725. PAS chr4 0840 cycle accumulation sec acc kar2p complex
   30 ATP + 30 H2O + PAS_chr4_0840_misf2 -> 30 ADP + 30 Phosphate + 30 H+ + PAS_chr4_0840_misfolding_acc  (endoplasmic reticulum)

7726. PAS chr4 0840 ERAD sec Dsk2p Rad23p Uba1p complex
   PAS_chr4_0840_misf_G6 -> PAS_chr4_0840_misfolding  (cytoplasm)

7727. PAS_chr4_0840_degradation_misfolding_c
   PAS_chr4_0840_misfolding -> PAS_chr4_0840_subunit  (cytoplasm)

7728. r_PAS_chr4_0840_subunit_degradation
   143 H2O + 143 ATP + PAS_chr4_0840_subunit -> 143 H+ + 143 Phosphate + 5 L-Glutamine + 7 L-Glutamate + 143 ADP + 2 L-Methionine + 10 L-Serine + 7 L-Alanine + 5 L-Aspartate + 7 Glycine + 7 L-Asparagine + 3 L-Arginine + 5 L-Phenylalanine + 10 L-Lysine + 2 L-Tyrosine + 8 L-Threonine + 2 L-Cysteine + 14 L-Leucine + 2 L-Histidine + 9 L-Valine + 3 L-Proline + 3 L-Isoleucine  (cytoplasm)

7729. PAS_chr4_0840_s_COPII_normal_ERGL1A_sec_Sec12p_Sar1p_Sec23p_Sec24p_Erv29p_Bet1p_Bos1p_complex Pre budding complex forming for soluble proteins
   H2O + GTP + PAS_chr4_0840 -> Phosphate + H+ + GDP + PAS_chr4_0840_COP_coated  (endoplasmic reticulum)

7730. PAS_chr4_0840_s_COPII_normal_ERGL1A_sec_Sec12p_Sar1p_Shl23p_Lst1p_Erv29p_Bet1p_Bos1p_complex Pre budding complex forming for soluble proteins
   H2O + GTP + PAS_chr4_0840 -> Phosphate + H+ + GDP + PAS_chr4_0840_COP_coated  (endoplasmic reticulum)

7731. PAS_chr4_0840 Mature
   PAS_chr4_0840 -> PAS_chr4_0840_mature  (Golgi)

7732. PAS_chr4_0840_mature_GLER3_final demand
   PAS_chr4_0840_mature -> PAS_chr4_0840_folding  (endoplasmic reticulum)

7733. PAS_chr4_0866 folding into vm
   PAS_chr4_0866_peptide -> PAS_chr4_0866_folding  (vacuolar membrane)

7734. PAS_chr4_0866 Misfolding
   PAS_chr4_0866_folding -> PAS_chr4_0866_misfolding  (vacuolar membrane)

7735. PAS_chr4_0866 Misfolding
   PAS_chr4_0866_misfolding -> PAS_chr4_0866_subunit  (vacuolar membrane)

7736. PAS chr4 0874 ERAD misfold sec Kar2p complex
   5 ATP + 5 H2O + PAS_chr4_0874 -> 5 ADP + 5 Phosphate + 5 H+ + PAS_chr4_0874_misf  (endoplasmic reticulum)

7737. PAS_chr4_0874_ERAD2B
   PAS_chr4_0874_misf -> PAS_chr4_0874_misf_G1  (endoplasmic reticulum)

7738. PAS_chr4_0874_ER no real function3
   PAS_chr4_0874_misf_G1 -> PAS_chr4_0874_misf_G2  (endoplasmic reticulum)

7739. PAS_chr4_0874_ER no real function4
   PAS_chr4_0874_misf_G2 -> PAS_chr4_0874_misf_G3  (endoplasmic reticulum)

7740. PAS chr4 0874 GPImisfoldII
   PAS_chr4_0874_misf_G3 -> PAS_chr4_0874_misf_G4  (endoplasmic reticulum)

7741. PAS chr4 0874 sec Ubc6p Ubc7p Hrd1p Hrd3p Der1p complex
   PAS_chr4_0874_misf_G4 -> PAS_chr4_0874_misf_G5  (endoplasmic reticulum)

7742. PAS_chr4_0874_ERADM2_sec_Ubc6p_Ubc7p_Doa10p_complex
   PAS_chr4_0874_misf_G4 -> PAS_chr4_0874_misf_G5  (endoplasmic reticulum)

7743. PAS_chr4_0874_cycle_accumulation
   PAS_chr4_0874_misf -> PAS_chr4_0874_misf2  (endoplasmic reticulum)

7744. PAS chr4 0874 cycle accumulation sec acc kar2p complex
   50 ATP + 50 H2O + PAS_chr4_0874_misf2 -> 50 ADP + 50 Phosphate + 50 H+ + PAS_chr4_0874_misfolding_acc  (endoplasmic reticulum)

7745. PAS chr4 0874 ERAD sec Dsk2p Rad23p Uba1p complex
   PAS_chr4_0874_misf_G6 -> PAS_chr4_0874_misfolding  (cytoplasm)

7746. PAS_chr4_0874_degradation_misfolding_c
   PAS_chr4_0874_misfolding -> PAS_chr4_0874_subunit  (cytoplasm)

7747. r_PAS_chr4_0874_subunit_degradation
   208 H2O + 208 ATP + PAS_chr4_0874_subunit -> 208 H+ + 208 Phosphate + 7 L-Glutamine + 6 L-Glutamate + 208 ADP + 3 L-Methionine + 15 L-Serine + 9 L-Alanine + 9 L-Aspartate + 9 Glycine + 8 L-Asparagine + 5 L-Arginine + 4 L-Tryptophan + 9 L-Phenylalanine + 12 L-Lysine + 7 L-Tyrosine + 11 L-Threonine + L-Cysteine + 13 L-Leucine + L-Histidine + 17 L-Valine + 6 L-Proline + 9 L-Isoleucine  (cytoplasm)

7748. PAS_chr4_0874_COPII_TransM_ERGL1B_sec_Sec12p_Sar1p_Sec23p_Sec24p_Bet1p_Bos1p_complex Pre budding complex forming for soluble proteins
   H2O + GTP + PAS_chr4_0874 -> Phosphate + H+ + GDP + PAS_chr4_0874_COP_coated  (endoplasmic reticulum)

7749. PAS_chr4_0874_COPII_TransM_ERGL1B_sec_Sec12p_Sar1p_Shl23p_Lst1p_Bet1p_Bos1p_complex Pre budding complex forming for soluble proteins
   H2O + GTP + PAS_chr4_0874 -> Phosphate + H+ + GDP + PAS_chr4_0874_COP_coated  (endoplasmic reticulum)

7750. PAS_chr4_0874 Mature
   PAS_chr4_0874 -> PAS_chr4_0874_mature  (Golgi)

7751. PAS_chr4_0877_degradation_misfolding_c
   PAS_chr4_0877_misfolding -> PAS_chr4_0877_subunit  (cytoplasm)

7752. r_PAS_chr4_0877_subunit_degradation
   369 H2O + 369 ATP + PAS_chr4_0877_subunit -> 369 H+ + 369 Phosphate + 9 L-Glutamine + 8 L-Glutamate + 369 ADP + 10 L-Methionine + 23 L-Serine + 29 L-Alanine + 8 L-Aspartate + 23 Glycine + 11 L-Asparagine + 18 L-Arginine + 4 L-Tryptophan + 14 L-Phenylalanine + 13 L-Lysine + 7 L-Tyrosine + 22 L-Threonine + 3 L-Cysteine + 35 L-Leucine + 5 L-Histidine + 16 L-Valine + 12 L-Proline + 15 L-Isoleucine  (cytoplasm)

7753. PAS chr4 0877 M8 GLNG Golgi N linked glycosylation I sec Och1p complex
   GDP-D-mannose + PAS_chr4_0877_M8 -> GDP + PAS_chr4_0877_M8_GNG_G1  (Golgi)

7754. PAS chr4 0877 M8 GLNG Golgi N linked glycosylation II sec MPOLI complex
   1.8 GDP-D-mannose + PAS_chr4_0877_M8_GNG_G1 -> 1.8 GDP + PAS_chr4_0877_M8_GNG_G2  (Golgi)

7755. PAS chr4 0877 M8 GLNG Golgi N linked glycosylation III sec MPoLII complex
   6 GDP-D-mannose + PAS_chr4_0877_M8_GNG_G2 -> 6 GDP + PAS_chr4_0877_M8_GNG_G3  (Golgi)

7756. PAS chr4 0877 M8 GLNG Golgi N linked glycosylation II sec Mnn2pA complex
   0.2 GDP-D-mannose + PAS_chr4_0877_M8_GNG_G3 -> 0.2 GDP + PAS_chr4_0877_M8_GNG_G4  (Golgi)

7757. PAS_chr4_0877_M8_GNG_G4 Mature
   PAS_chr4_0877_M8_GNG_G4 -> PAS_chr4_0877_M8_GNG_G4_mature  (Golgi)

7758. PAS chr4 0877 M8 GLNG Golgi N linked glycosylation II sec Mnn2pB complex
   0.2 GDP-D-mannose + PAS_chr4_0877_M8_GNG_G3 -> 0.2 GDP + PAS_chr4_0877_M8_GNG_G4  (Golgi)

7759. PAS chr4 0877 M8 GLNG Golgi N linked glycosylation II sec Mnn2pC complex
   0.2 GDP-D-mannose + PAS_chr4_0877_M8_GNG_G3 -> 0.2 GDP + PAS_chr4_0877_M8_GNG_G4  (Golgi)

7760. PAS_chr4_0892 folding into m
   PAS_chr4_0892_peptide -> PAS_chr4_0892_folding  (mitochondrion)

7761. PAS_chr4_0892 Misfolding
   PAS_chr4_0892_folding -> PAS_chr4_0892_misfolding  (mitochondrion)

7762. PAS_chr4_0892 Misfolding
   PAS_chr4_0892_misfolding -> PAS_chr4_0892_subunit  (mitochondrion)

7763. PAS_chr4_0906 folding into n
   PAS_chr4_0906_peptide -> PAS_chr4_0906_folding  (nucleus)

7764. PAS_chr4_0906 Misfolding
   PAS_chr4_0906_folding -> PAS_chr4_0906_misfolding  (nucleus)

7765. PAS_chr4_0906 Misfolding
   PAS_chr4_0906_misfolding -> PAS_chr4_0906_subunit  (nucleus)

7766. PAS chr4 0953 GPI G6 ERAD sec Dsk2p Rad23p Uba1p complex
   PAS_chr4_0953_GPI_G6_misf_G6 -> PAS_chr4_0953_misfolding  (cytoplasm)

7767. PAS_chr4_0953_degradation_misfolding_c
   PAS_chr4_0953_misfolding -> PAS_chr4_0953_subunit  (cytoplasm)

7768. r_PAS_chr4_0953_subunit_degradation
   135 H2O + 135 ATP + PAS_chr4_0953_subunit -> 135 H+ + 135 Phosphate + L-Glutamine + 10 L-Glutamate + 135 ADP + L-Methionine + 9 L-Serine + 12 L-Alanine + 8 L-Aspartate + 10 Glycine + 4 L-Asparagine + L-Arginine + L-Tryptophan + 3 L-Phenylalanine + 3 L-Lysine + 5 L-Tyrosine + 3 L-Threonine + 2 L-Cysteine + 10 L-Leucine + 3 L-Histidine + 10 L-Valine + 3 L-Proline + 6 L-Isoleucine  (cytoplasm)

7769. PAS_chr4_0953_GPI_G6 Mature
   PAS_chr4_0953_GPI_G6 -> PAS_chr4_0953_GPI_G6_mature  (Golgi)

7770. PAS_chr4_0960 folding into m
   PAS_chr4_0960_peptide -> PAS_chr4_0960_folding  (mitochondrion)

7771. PAS_chr4_0960 Misfolding
   PAS_chr4_0960_folding -> PAS_chr4_0960_misfolding  (mitochondrion)

7772. PAS_chr4_0960 Misfolding
   PAS_chr4_0960_misfolding -> PAS_chr4_0960_subunit  (mitochondrion)

7773. PAS_chr4_0994_degradation_misfolding_c
   PAS_chr4_0994_misfolding -> PAS_chr4_0994_subunit  (cytoplasm)